Heme synthesis in Escherichia fergusonii ATCC 35469
Subsystem of AGORA 1.03 Escherichia fergusonii ATCC 35469, a genome-scale metabolic model of Escherichia fergusonii ATCC 35469. It holds 9 reactions and 9 genes.

1. Ferrochelatase, Cytosol
   Fe2+ + Protoporphyrin → 2 H+ + Protoheme  (cytosol)
   Genes: g.2499.peg.3907

2. Heme O synthase, EC 2.5.1.-
   Farnesyl diphosphate + H2O + Protoheme → Heme O + Diphosphate  (cytosol)
   Genes: g.2499.peg.1007

3. glutamate-1-semialdehyde aminotransferase, EC 5.4.3.8
   L-Glutamate 1-semialdehyde ⇌ 5-Amino-4-oxopentanoate  (cytosol)
   Genes: g.2499.peg.236

4. Porphobilinogen Synthase, EC 4.2.1.24
   2 5-Amino-4-oxopentanoate → 2 H2O + H+ + Porphobilinogen  (cytosol)
   Genes: g.2499.peg.1721

5. Hydroxymethylbilane Synthase, EC 2.5.1.61, 4.3.1.8
   H2O + 4 Porphobilinogen → Hydroxymethylbilane + 4 Ammonium  (cytosol)
   Genes: g.2499.peg.2031

6. Uroporphyrinogen-Iii Synthase, EC 4.2.1.75
   Hydroxymethylbilane → H2O + Uroporphyrinogen III  (cytosol)
   Genes: g.2499.peg.2072 or g.2499.peg.1586

7. Uroporphyrinogen Decarboxylase (Uroporphyrinogen Iii), EC 4.1.1.37
   4 H+ + Uroporphyrinogen III → 4 CO2 + Coproporphyrinogen III  (cytosol)
   Genes: g.2499.peg.2263

8. Coproporphyrinogen Oxidase (O2 Required), EC 1.3.3.3
   Coproporphyrinogen III + 2 H+ + O2 → 2 CO2 + 2 H2O + Protoporphyrinogen IX  (cytosol)
   Genes: g.2499.peg.4174

9. uroporphyrinogen decarboxylase (uroporphyrinogen I)
   UroporphyrinogenI + 4 H+ → 4 CO2 + Coproporphyrinogen I  (cytosol)
   Genes: g.2499.peg.2263

Genes: g.2499.peg.4174, g.2499.peg.3907, g.2499.peg.236, g.2499.peg.1007, g.2499.peg.2031, g.2499.peg.1721, g.2499.peg.2072, g.2499.peg.1586, g.2499.peg.2263